Lactobacillus kimchiensis strain DSM 24716 (Tjmoutinho/Lactobacillus): Exchange and demand reactions
Organism: Companilactobacillus kimchiensis
93 reactions.

Boundary reactions, extracellular, both ways: H+; L-methionine R-oxide; Pb; L-alanylglycine; ala-L-Thr-L; ala-L-glu-L; Salicin; Cd2+; GLUM; D-Fructose; Glycerol-3-phosphate; H2O; L-Glutamate; Na+; Cu2+; D-Mannitol; Cys-Gly; NH3; L-Arginine; Ornithine; Maltose; Glycerol; Gly-Met; Phosphate; L-Methionine; Zn2+; ala-L-asp-L; Sucrose; Dulcose; Gly-Phe; Xylose; D-Methionine; N-Acetyl-D-glucosamine; Butyro-betaine; Gly-Cys; Ursin; LACT; XAN; Gly-Gln; Allantoin; Sorbitol; Cytosine; Mg; D-Mannose; Thiamin; L-Lactate; L-Lysine; BET; Gly-Tyr; fe3; Mn2+; Co2+; ARSENOBETAINE; L-Methionine S-oxide; Hg2+; Ala-Leu; gly-asp-L; D-Glucose; TRHL; D-Ribose; HYXN; crotonobetaine; gly-pro-L; Gly-Leu; O2; gly-glu-L; Ala-Gln; Uracil; met-L-ala-L; gly-asn-L; K+; Ala-His; CELB; CO2; Heme; CoA; Ca2+; GTP; NADP; Pyridoxal; Spermidine; Menaquinone 7; L-Valine; Sulfate; ocdca; Riboflavin; L-Tryptophan; Cl-; Folate; Dephospho-CoA; L-Isoleucine; dGTP.

Boundary reactions, cytosol, both ways: Biomass.